EMBL GEMs Bdellovibrio bacteriovorus W: Alanine and Aspartate Metabolism
Organism: Bdellovibrio bacteriovorus W
5 reactions and 7 genes.
The model file names no subsystems; reactions are grouped by the subsystem or pathway that their identifiers have in BiGG, VMH, KEGG or MetaCyc, so a group may be only a fragment of its pathway.

- L-Alanine <=> D-Alanine in the cytosol. Alanine racemase (EC 5.1.1.1), encoded by WP_025308967.1.
- L-Aspartate + H2O + O2 => Hydrogen peroxide + Ammonium + Oxaloacetate in the cytosol. L-aspartate oxidase (EC 1.4.3.2), encoded by WP_025308970.1.
- 2-Oxoglutarate + L-Aspartate <=> L-Glutamate + Oxaloacetate in the cytosol. Aspartate transaminase (EC 2.6.1.1), encoded by WP_025307217.1 or WP_025307397.1 or WP_025307403.1.
- L-Alanine + Oxaloacetate <=> L-Aspartate + Pyruvate in the cytosol. E L-alanine-alpha-keto acid aminotransferase (EC 2.6.1.12), encoded by WP_025307743.1.
- L-Aspartate => Fumarate + Ammonium in the cytosol. L-aspartase (EC 4.3.1.1), encoded by WP_025308786.1.